Metabolic pathways - Pseudomonas rhizophila (part 10 of 10)
KEGG pathway prhz01100
Organism: Pseudomonas rhizophila (Prokaryotes > Bacteria > other Gammaproteobacteria > Pseudomonas)
The steps and any description are KEGG's general ones. This genome's genes are matched to them by orthology.

Further reactions:
Deoxycytidine <=> dCMP. dCMP + H2O <=> Deoxycytidine + Orthophosphate (R01664, EC 3.1.3.5). Catalysed by 5'-nucleotidase: CRX69_13250; 5'/3'-nucleotidase: CRX69_03865.
Pyridoxal <=> Pyridoxine. Pyridoxine + NADP+ <=> Pyridoxal + NADPH + H+ (R01708, EC 1.1.1.65). Catalysed by pyridoxine 4-dehydrogenase: CRX69_19485, CRX69_19565.
Pyridoxal <=> Pyridoxamine. Pyridoxamine + H2O + Oxygen <=> Pyridoxal + Ammonia + Hydrogen peroxide (R01710, EC 1.4.3.5). Catalysed by pyridoxamine 5'-phosphate oxidase: pdxH.
Pyridoxal <=> Pyridoxine. Pyridoxine + Oxygen <=> Pyridoxal + Hydrogen peroxide (R01711, EC 1.4.3.5). Catalysed by pyridoxamine 5'-phosphate oxidase: pdxH.
(R)-S-Lactoylglutathione <=> (R)-Lactate. (R)-S-Lactoylglutathione + H2O <=> Glutathione + (R)-Lactate (R01736, EC 3.1.2.6). Catalysed by hydroxyacylglutathione hydrolase: gloB (CRX69_16125).
2-Keto-D-gluconic acid <=> D-Gluconic acid. D-Gluconic acid + NADP+ <=> 2-Keto-D-gluconic acid + NADPH + H+ (R01739, EC 1.1.1.215). Catalysed by glyoxylate/hydroxypyruvate/2-ketogluconate reductase: CRX69_08760.
O-Acetyl-L-homoserine <=> L-Homoserine. Acetyl-CoA + L-Homoserine <=> CoA + O-Acetyl-L-homoserine (R01776, EC 2.3.1.31). Catalysed by homoserine O-acetyltransferase/O-succinyltransferase: CRX69_01095.
Quinate <=> 3-Dehydroquinate. Quinate + NAD+ <=> 3-Dehydroquinate + NADH + H+ (R01872, EC 1.1.1.24). Catalysed by quinate/shikimate dehydrogenase (NAD+): CRX69_23335.
Imidazole-4-acetaldehyde <=> Imidazole-4-acetate. Imidazole-4-acetaldehyde + NAD+ + H2O <=> Imidazole-4-acetate + NADH + H+ (R04065, EC 1.2.1.3). Catalysed by aldehyde dehydrogenase (NAD+): CRX69_15605.
N-Methylhistamine <=> Methylimidazole acetaldehyde. N-Methylhistamine + H2O + Oxygen <=> Methylimidazole acetaldehyde + Ammonia + Hydrogen peroxide (R04674, EC 1.4.3.4). Catalysed by monoamine oxidase: CRX69_24605.
Mannitol <=> D-Mannitol 1-phosphate. D-Mannitol 1-phosphate + H2O <=> Mannitol + Orthophosphate (R02167, EC 3.1.3.22). Catalysed by mannitol-1-/sugar-/sorbitol-6-phosphatase: CRX69_20470.
Nicotinamide-beta-riboside <=> Nicotinamide D-ribonucleotide. Nicotinamide D-ribonucleotide + H2O <=> Nicotinamide-beta-riboside + Orthophosphate (R02323, EC 3.1.3.5). Catalysed by 5'-nucleotidase: CRX69_13250; 5'/3'-nucleotidase: CRX69_03865.
Nicotinamide D-ribonucleotide <=> NAD+. NAD+ + H2O <=> AMP + Nicotinamide D-ribonucleotide (R00103, EC 3.6.1.22, 3.6.1.9). Catalysed by NAD+ diphosphatase: CRX69_18675; nucleoside triphosphate diphosphatase: CRX69_06200.
Nicotinamide D-ribonucleotide <=> NAD+. ATP + Nicotinamide D-ribonucleotide <=> Diphosphate + NAD+ (R00137, EC 2.7.7.18). Catalysed by nicotinate-nucleotide adenylyltransferase: CRX69_07545.
Nicotinamide D-ribonucleotide <=> Nicotinate D-ribonucleotide. Nicotinamide D-ribonucleotide + H2O <=> Nicotinate D-ribonucleotide + Ammonia (R02322, EC 3.5.1.42). Catalysed by nicotinamide-nucleotide amidase: CRX69_04085, CRX69_17490.
Deoxyuridine <=> dUMP. dUMP + H2O <=> Deoxyuridine + Orthophosphate (R02102, EC 3.1.3.5). Catalysed by 5'-nucleotidase: CRX69_13250; 5'/3'-nucleotidase: CRX69_03865.
(R)-Lactaldehyde <=> Methylglyoxal. (R)-Lactaldehyde + NAD+ <=> Methylglyoxal + NADH + H+ (R02527, EC 1.1.1.79). Catalysed by glyoxylate/hydroxypyruvate reductase: CRX69_20625.
(R)-S-Lactoylglutathione <=> Methylglyoxal. (R)-S-Lactoylglutathione <=> Glutathione + Methylglyoxal (R02530, EC 4.4.1.5). Catalysed by lactoylglutathione lyase: gloA (CRX69_20345).
2-Keto-D-gluconic acid <=> 6-Phospho-2-dehydro-D-gluconate. ATP + 2-Keto-D-gluconic acid <=> ADP + 6-Phospho-2-dehydro-D-gluconate (R02658, EC 2.7.1.13). Catalysed by dehydrogluconokinase: CRX69_16335.
6-Phospho-2-dehydro-D-gluconate <=> 6-Phospho-D-gluconate. 6-Phospho-D-gluconate + NAD+ <=> 6-Phospho-2-dehydro-D-gluconate + NADH + H+ (R02032, EC 1.1.1.43). Catalysed by phosphogluconate 2-dehydrogenase: CRX69_16325.
6-Phospho-2-dehydro-D-gluconate <=> 6-Phospho-D-gluconate. 6-Phospho-D-gluconate + NADP+ <=> 6-Phospho-2-dehydro-D-gluconate + NADPH + H+ (R02034, EC 1.1.1.43). Catalysed by phosphogluconate 2-dehydrogenase: CRX69_16325.
beta-D-Fructose 6-phosphate <=> alpha-D-Glucose 6-phosphate. alpha-D-Glucose 6-phosphate <=> beta-D-Fructose 6-phosphate (R02740, EC 5.3.1.9). Catalysed by glucose-6-phosphate isomerase: CRX69_22870.
2-Deoxy-D-ribose 5-phosphate <=> Deoxyribose. 2-Deoxy-D-ribose 5-phosphate + ADP <=> Deoxyribose + ATP (R02750, EC 2.7.1.15). Catalysed by ribokinase: rbsK.
3-Oxoacyl-[acyl-carrier protein] <=> (3R)-3-Hydroxyacyl-[acyl-carrier protein]. (3R)-3-Hydroxyacyl-[acyl-carrier protein] + NADP+ <=> 3-Oxoacyl-[acyl-carrier protein] + NADPH + H+ (R02767, EC 1.1.1.100). Catalysed by 3-oxoacyl-[acyl-carrier protein] reductase: CRX69_01425, CRX69_02730, CRX69_05665, fabG, CRX69_17590, CRX69_25300.
(3R)-3-Hydroxyacyl-[acyl-carrier protein] <=> trans-2,3-Dehydroacyl-[acyl-carrier protein]. (3R)-3-Hydroxyacyl-[acyl-carrier protein] <=> trans-2,3-Dehydroacyl-[acyl-carrier protein] + H2O (R10208, EC 4.2.1.59). Catalysed by 3-hydroxyacyl-[acyl-carrier protein] dehydratase / trans-2-decenoyl-[acyl-carrier protein] isomerase: CRX69_10610; 3-hydroxyacyl-[acyl-carrier-protein] dehydratase: fabZ.
UDP-N-acetylmuramoyl-L-alanine <=> UDP-N-acetylmuramoyl-L-alanyl-D-glutamate. ATP + UDP-N-acetylmuramoyl-L-alanine + D-Glutamate <=> ADP + Orthophosphate + UDP-N-acetylmuramoyl-L-alanyl-D-glutamate (R02783, EC 6.3.2.9). Catalysed by UDP-N-acetylmuramoylalanine--D-glutamate ligase: CRX69_09050.
UDP-N-acetylmuramoyl-L-alanyl-gamma-D-glutamyl-L-lysine <=> UDPMurNAc(oyl-L-Ala-D-gamma-Glu-L-Lys-D-Ala-D-Ala). ATP + UDP-N-acetylmuramoyl-L-alanyl-gamma-D-glutamyl-L-lysine + D-Alanyl-D-alanine <=> ADP + Orthophosphate + UDPMurNAc(oyl-L-Ala-D-gamma-Glu-L-Lys-D-Ala-D-Ala) (R04573, EC 6.3.2.10). Catalysed by UDP-N-acetylmuramoyl-tripeptide--D-alanyl-D-alanine ligase: CRX69_09040.
UDPMurNAc(oyl-L-Ala-D-gamma-Glu-L-Lys-D-Ala-D-Ala) <=> MurAc(oyl-L-Ala-D-gamma-Glu-L-Lys-D-Ala-D-Ala)-diphospho-undecaprenol. UDPMurNAc(oyl-L-Ala-D-gamma-Glu-L-Lys-D-Ala-D-Ala) + di-trans,poly-cis-Undecaprenyl phosphate <=> UMP + MurAc(oyl-L-Ala-D-gamma-Glu-L-Lys-D-Ala-D-Ala)-diphospho-undecaprenol (R05629, EC 2.7.8.13). Catalysed by phospho-N-acetylmuramoyl-pentapeptide-transferase: CRX69_09045.
MurAc(oyl-L-Ala-D-gamma-Glu-L-Lys-D-Ala-D-Ala)-diphospho-undecaprenol <=> Undecaprenyl-diphospho-N-acetylmuramoyl-(N-acetylglucosamine)-L-alanyl-gamma-D-glutamyl-L-lysyl-D-alanyl-D-alanine. MurAc(oyl-L-Ala-D-gamma-Glu-L-Lys-D-Ala-D-Ala)-diphospho-undecaprenol + UDP-N-acetyl-alpha-D-glucosamine <=> Undecaprenyl-diphospho-N-acetylmuramoyl-(N-acetylglucosamine)-L-alanyl-gamma-D-glutamyl-L-lysyl-D-alanyl-D-alanine + UDP (R05662, EC 2.4.1.227). Catalysed by UDP-N-acetylglucosamine--N-acetylmuramyl-(pentapeptide) pyrophosphoryl-undecaprenol N-acetylglucosamine transferase: murG.
XTP <=> Xanthosine 5'-phosphate. XTP + H2O <=> Xanthosine 5'-phosphate + Diphosphate (R02720, EC 3.6.1.66). Catalysed by XTP/dITP diphosphohydrolase: rdgB.
5-Hydroxyindoleacetaldehyde <=> Serotonin. Serotonin + H2O + Oxygen <=> 5-Hydroxyindoleacetaldehyde + Ammonia + Hydrogen peroxide (R02908, EC 1.4.3.4). Catalysed by monoamine oxidase: CRX69_24605.
Pantetheine <=> Pantetheine 4'-phosphate. ATP + Pantetheine <=> ADP + Pantetheine 4'-phosphate (R02971, EC 2.7.1.33). Catalysed by type III pantothenate kinase: CRX69_23675.
UDP-N-acetylmuramoyl-L-alanine <=> UDP-N-acetylmuramate. ATP + UDP-N-acetylmuramate + L-Alanine <=> ADP + Orthophosphate + UDP-N-acetylmuramoyl-L-alanine (R03193, EC 6.3.2.8). Catalysed by UDP-N-acetylmuramate--alanine ligase: CRX69_09065.
4-Trimethylammoniobutanal <=> 4-Trimethylammoniobutanoate. 4-Trimethylammoniobutanal + NAD+ + H2O <=> 4-Trimethylammoniobutanoate + NADH + H+ (R03283, EC 1.2.1.3). Catalysed by aldehyde dehydrogenase (NAD+): CRX69_15605.
4-Trimethylammoniobutanoate <=> Carnitine. 4-Trimethylammoniobutanoate + 2-Oxoglutarate + Oxygen <=> Carnitine + Succinate + CO2 (R02397, EC 1.14.11.1). Catalysed by gamma-butyrobetaine dioxygenase: CRX69_24345.
2-Carboxy-2,5-dihydro-5-oxofuran-2-acetate <=> 3-Carboxy-cis,cis-muconate (R03307, EC 5.5.1.2). Catalysed by 3-carboxy-cis,cis-muconate cycloisomerase: CRX69_04865.
3-Carboxy-cis,cis-muconate <=> 3,4-Dihydroxybenzoate. 3,4-Dihydroxybenzoate + Oxygen <=> 3-Carboxy-cis,cis-muconate (R01631, EC 1.13.11.3). Catalysed by protocatechuate 3,4-dioxygenase, alpha subunit: pcaG (CRX69_04860); protocatechuate 3,4-dioxygenase, beta subunit: pcaH (CRX69_04855).
2-Carboxy-2,5-dihydro-5-oxofuran-2-acetate <=> 2-Oxo-2,3-dihydrofuran-5-acetate. 2-Carboxy-2,5-dihydro-5-oxofuran-2-acetate <=> 2-Oxo-2,3-dihydrofuran-5-acetate + CO2 (R03470, EC 4.1.1.44). Catalysed by 4-carboxymuconolactone decarboxylase: pcaC (CRX69_04875), CRX69_08335, CRX69_15840, CRX69_18770, CRX69_20055.
3'-AMP <=> Adenosine. 3'-AMP + H2O <=> Adenosine + Orthophosphate (R01562, EC 3.1.3.6). Catalysed by 5'/3'-nucleotidase: CRX69_03865.
3'-UMP <=> Uridine. 3'-UMP + H2O <=> Uridine + Orthophosphate (R01877, EC 3.1.3.6). Catalysed by 5'/3'-nucleotidase: CRX69_03865.
Carbamate <=> Carbamoyl phosphate. ATP + Carbamate <=> ADP + Carbamoyl phosphate (R01395, EC 2.7.2.2, 6.3.5.5). Catalysed by carbamate kinase: arcC; carbamoyl-phosphate synthase large subunit: carB; carbamoyl-phosphate synthase small subunit: CRX69_08035.
Hydrogen selenide <=> Selenophosphoric acid. ATP + Hydrogen selenide + H2O <=> AMP + Selenophosphoric acid + Orthophosphate (R03595, EC 2.7.9.3). Catalysed by selenide, water dikinase: CRX69_15200.
Glutaminyl-tRNA <=> L-Glutamine. ATP + L-Glutamine + tRNA(Gln) <=> AMP + Diphosphate + Glutaminyl-tRNA (R03652, EC 6.1.1.18). Catalysed by glutaminyl-tRNA synthetase: CRX69_21930.
Aminoacetone <=> Methylglyoxal. Aminoacetone + H2O + Oxygen <=> Methylglyoxal + Ammonia + Hydrogen peroxide (R02529, EC 1.4.3.4). Catalysed by monoamine oxidase: CRX69_24605.
Phylloquinone <=> Phylloquinol. Phylloquinone + NADH + H+ <=> Phylloquinol + NAD+ (R03816, EC 1.6.5.2). Catalysed by NAD(P)H dehydrogenase (quinone): CRX69_17835; NAD(P)H dehydrogenase (quinone): CRX69_06150.
Glutaminyl-tRNA <=> L-Glutamyl-tRNA(Gln). Glutaminyl-tRNA + L-Glutamate + Orthophosphate + ADP <=> L-Glutamyl-tRNA(Gln) + L-Glutamine + ATP + H2O (R03905, EC 6.3.5.7). Catalysed by aspartyl-tRNA(Asn)/glutamyl-tRNA(Gln) amidotransferase subunit A: CRX69_08355; aspartyl-tRNA(Asn)/glutamyl-tRNA(Gln) amidotransferase subunit B: CRX69_08350; aspartyl-tRNA(Asn)/glutamyl-tRNA(Gln) amidotransferase subunit C: CRX69_08360.
3'-CMP <=> Cytidine. 3'-CMP + H2O <=> Cytidine + Orthophosphate (R02370, EC 3.1.3.6). Catalysed by 5'/3'-nucleotidase: CRX69_03865.
2-Hydroxyglutarate <=> 2-Hydroxyglutaryl-CoA. Acetyl-CoA + 2-Hydroxyglutarate <=> Acetate + 2-Hydroxyglutaryl-CoA (R04000, EC 2.8.3.12). Catalysed by glutaconate CoA-transferase, subunit A: CRX69_04840; glutaconate CoA-transferase, subunit B: CRX69_04845.
3-Hydroxyisovaleryl-CoA <=> 3-Methylcrotonyl-CoA. 3-Hydroxyisovaleryl-CoA <=> 3-Methylcrotonyl-CoA + H2O (R04137, EC 4.2.1.17). Catalysed by enoyl-CoA hydratase: CRX69_17690; 3-hydroxyacyl-CoA dehydrogenase / enoyl-CoA hydratase / 3-hydroxybutyryl-CoA epimerase: CRX69_11185; 3-hydroxyacyl-CoA dehydrogenase / enoyl-CoA hydratase / 3-hydroxybutyryl-CoA epimerase / enoyl-CoA isomerase: fadB.
(2S,3S)-3-Hydroxy-2-methylbutanoyl-CoA <=> 2-Methylacetoacetyl-CoA. (2S,3S)-3-Hydroxy-2-methylbutanoyl-CoA + NAD+ <=> 2-Methylacetoacetyl-CoA + NADH + H+ (R04203, EC 1.1.1.35). Catalysed by 3-hydroxyacyl-CoA dehydrogenase / enoyl-CoA hydratase / 3-hydroxybutyryl-CoA epimerase: CRX69_11185; 3-hydroxyacyl-CoA dehydrogenase / enoyl-CoA hydratase / 3-hydroxybutyryl-CoA epimerase / enoyl-CoA isomerase: fadB.
(2S,3S)-3-Hydroxy-2-methylbutanoyl-CoA <=> 2-Methylbut-2-enoyl-CoA. (2S,3S)-3-Hydroxy-2-methylbutanoyl-CoA <=> 2-Methylbut-2-enoyl-CoA + H2O (R04204, EC 4.2.1.17). Catalysed by enoyl-CoA hydratase: CRX69_17690; 3-hydroxyacyl-CoA dehydrogenase / enoyl-CoA hydratase / 3-hydroxybutyryl-CoA epimerase: CRX69_11185; 3-hydroxyacyl-CoA dehydrogenase / enoyl-CoA hydratase / 3-hydroxybutyryl-CoA epimerase / enoyl-CoA isomerase: fadB.
2-Methylbut-2-enoyl-CoA <=> (S)-2-Methylbutanoyl-CoA. (S)-2-Methylbutanoyl-CoA + Acceptor <=> 2-Methylbut-2-enoyl-CoA + Reduced acceptor (R03172, EC 1.3.8.1, 1.3.8.7). Catalysed by butyryl-CoA dehydrogenase: CRX69_17695; acyl-CoA dehydrogenase: CRX69_15090.
trans-3-Hydroxy-L-proline <=> 1-Pyrroline-2-carboxylate. trans-3-Hydroxy-L-proline <=> 1-Pyrroline-2-carboxylate + H2O (R04374, EC 4.2.1.77). Catalysed by trans-L-3-hydroxyproline dehydratase: CRX69_05405.
Phenylpropanoate <=> cis-3-(Carboxy-ethyl)-3,5-cyclo-hexadiene-1,2-diol. Phenylpropanoate + Oxygen + NADH + H+ <=> cis-3-(Carboxy-ethyl)-3,5-cyclo-hexadiene-1,2-diol + NAD+ (R06782, EC 1.14.12.19). Catalysed by 3-phenylpropionate/trans-cinnamate dioxygenase ferredoxin reductase component: CRX69_19955; 3-phenylpropionate/trans-cinnamate dioxygenase ferredoxin component: CRX69_19950.
5-Hydroxyindoleacetaldehyde <=> 5-Hydroxyindoleacetate. 5-Hydroxyindoleacetaldehyde + NAD+ + H2O <=> 5-Hydroxyindoleacetate + H+ + NADH (R04903, EC 1.2.1.3). Catalysed by aldehyde dehydrogenase (NAD+): CRX69_15605.
5-Hydroxykynurenamine <=> 4,6-Dihydroxyquinoline. 5-Hydroxykynurenamine + H2O + Oxygen <=> 4,6-Dihydroxyquinoline + Ammonia + Hydrogen peroxide + H2O (R04908, EC 1.4.3.4). Catalysed by monoamine oxidase: CRX69_24605.
L-Selenocystathionine <=> Selenohomocysteine. L-Selenocystathionine + H2O <=> Selenohomocysteine + Ammonia + Pyruvate (R04941, EC 4.4.1.13). Catalysed by cysteine-S-conjugate beta-lyase: CRX69_17515.
Selenohomocysteine <=> L-Selenomethionine. Selenohomocysteine + 5-Methyltetrahydropteroyltri-L-glutamate <=> L-Selenomethionine + Tetrahydropteroyltri-L-glutamate (R09365, EC 2.1.1.13, 2.1.1.14). Catalysed by 5-methyltetrahydrofolate--homocysteine methyltransferase: CRX69_19250; 5-methyltetrahydropteroyltriglutamate--homocysteine methyltransferase: CRX69_09590.
L-Selenomethionine <=> Selenomethionyl-tRNA(Met). ATP + L-Selenomethionine + tRNA(Met) <=> AMP + Diphosphate + Selenomethionyl-tRNA(Met) (R04773, EC 6.1.1.10). Catalysed by methionyl-tRNA synthetase: metG (CRX69_10285).
Guanosine 3'-phosphate <=> Guanosine. Guanosine 3'-phosphate + H2O <=> Guanosine + Orthophosphate (R02148, EC 3.1.3.6). Catalysed by 5'/3'-nucleotidase: CRX69_03865.
Ethanol <=> Acetaldehyde. Ethanol + 2 Ferricytochrome c <=> 2 Ferrocytochrome c + Acetaldehyde + 2 H+ (R05198, EC 1.1.2.8). Catalysed by alcohol dehydrogenase (cytochrome c): CRX69_05565, CRX69_05595.
trans-3-Chloroacrylic acid <=> trans-3-Chloroallyl aldehyde. trans-3-Chloroallyl aldehyde + H2O <=> trans-3-Chloroacrylic acid + 2 H+ (R05237, EC 1.2.1.3). Catalysed by aldehyde dehydrogenase (NAD+): CRX69_15605.
trans-3-Chloroallyl aldehyde <=> trans-3-Chloro-2-propene-1-ol. trans-3-Chloro-2-propene-1-ol + NAD+ <=> trans-3-Chloroallyl aldehyde + NADH + H+ (R05233, EC 1.1.1.1). Catalysed by S-(hydroxymethyl)glutathione dehydrogenase / alcohol dehydrogenase: CRX69_03845; alcohol dehydrogenase: CRX69_11620.
cis-3-Chloroacrylic acid <=> cis-3-Chloroallyl aldehyde. cis-3-Chloroallyl aldehyde + H2O <=> cis-3-Chloroacrylic acid + 2 H+ (R05238, EC 1.2.1.3). Catalysed by aldehyde dehydrogenase (NAD+): CRX69_15605.
cis-3-Chloroallyl aldehyde <=> cis-3-Chloro-2-propene-1-ol. cis-3-Chloro-2-propene-1-ol + NAD+ <=> cis-3-Chloroallyl aldehyde + NADH + H+ (R05234, EC 1.1.1.1). Catalysed by S-(hydroxymethyl)glutathione dehydrogenase / alcohol dehydrogenase: CRX69_03845; alcohol dehydrogenase: CRX69_11620.
Chloroacetic acid <=> Chloroacetaldehyde. Chloroacetaldehyde + NAD+ + H2O <=> Chloroacetic acid + NADH + H+ (R05286, EC 1.2.1.3). Catalysed by aldehyde dehydrogenase (NAD+): CRX69_15605.
Chloroacetaldehyde <=> 2-Chloroethanol. 2-Chloroethanol + 2 Ferricytochrome c <=> Chloroacetaldehyde + 2 Ferrocytochrome c + 2 H+ (R05285, EC 1.1.2.8). Catalysed by alcohol dehydrogenase (cytochrome c): CRX69_05565, CRX69_05595.
Chloroacetic acid <=> Glycolate. Chloroacetic acid + H2O <=> Glycolate + Hydrochloric acid (R05287, EC 3.8.1.2). Catalysed by 2-haloacid dehalogenase: CRX69_15625.
cis-2-Chloro-4-carboxymethylenebut-2-en-1,4-olide <=> 2-Chloromaleylacetate. cis-2-Chloro-4-carboxymethylenebut-2-en-1,4-olide + H2O <=> 2-Chloromaleylacetate (R05511, EC 3.1.1.45). Catalysed by carboxymethylenebutenolidase: CRX69_05630.
D-Galactarate <=> 5-Dehydro-4-deoxy-D-glucarate. D-Galactarate <=> 5-Dehydro-4-deoxy-D-glucarate + H2O (R05608, EC 4.2.1.42). Catalysed by galactarate dehydratase: garD (CRX69_08325); L-talarate/galactarate dehydratase: CRX69_23470.
Cobalt-precorrin 3 <=> Cobalt-precorrin 4. Cobalt-precorrin 3 + S-Adenosyl-L-methionine <=> Cobalt-precorrin 4 + S-Adenosyl-L-homocysteine (R05809, EC 2.1.1.131). Catalysed by cobalt-precorrin 5A hydrolase / cobalt-factor III methyltransferase / precorrin-3B C17-methyltransferase: cobJ.
L-Allothreonine <=> Glycine. L-Allothreonine <=> Glycine + Acetaldehyde (R06171, EC 4.1.2.48). Catalysed by threonine aldolase: CRX69_05920, CRX69_24235.
(R,R)-Tartaric acid <=> 2-Hydroxy-3-oxosuccinate. (R,R)-Tartaric acid + NAD+ <=> 2-Hydroxy-3-oxosuccinate + NADH + H+ (R06180, EC 1.1.1.93). Catalysed by tartrate dehydrogenase/decarboxylase / D-malate dehydrogenase: CRX69_15680.
4-Fluoromuconolactone <=> 2-Maleylacetate. 4-Fluoromuconolactone + H2O <=> 2-Maleylacetate + Hydrofluoric acid (R08121, EC 3.1.1.45). Catalysed by carboxymethylenebutenolidase: CRX69_05630.
FADH2 <=> FAD. FADH2 + NAD+ <=> FAD + NADH + H+ (R09748, EC 1.5.1.36). Catalysed by 4-hydroxyphenylacetate 3-hydroxylase, reductase component: CRX69_05700.
Reduced riboflavin <=> Riboflavin. Reduced riboflavin + NAD+ <=> Riboflavin + NADH + H+ (R09750, EC 1.5.1.36). Catalysed by 4-hydroxyphenylacetate 3-hydroxylase, reductase component: CRX69_05700.
1D-chiro-Inositol <=> 1-Keto-D-chiro-inositol. 1D-chiro-Inositol + NAD+ <=> 1-Keto-D-chiro-inositol + NADH + H+ (R09951, EC 1.1.1.369). Catalysed by myo-inositol 2-dehydrogenase / D-chiro-inositol 1-dehydrogenase: CRX69_05000, CRX69_21480.
1-Keto-D-chiro-inositol <=> 2,4,6/3,5-Pentahydroxycyclohexanone (R09952, EC 5.3.99.11). Catalysed by 2-keto-myo-inositol isomerase: CRX69_04990.
Linamarin <=> Acetone cyanohydrin. Linamarin + H2O <=> Acetone cyanohydrin + beta-D-Glucose (R10040, EC 3.2.1.21). Catalysed by beta-glucosidase: CRX69_11580.
(S)-2-Aminobutanoate <=> 2-Oxobutanoate. (S)-2-Aminobutanoate + 2-Oxoglutarate <=> 2-Oxobutanoate + L-Glutamate (R10991, EC 2.6.1.42). Catalysed by branched-chain amino acid aminotransferase: CRX69_20205.
(S)-2-Aminobutanoate <=> gamma-L-Glutamyl-L-2-aminobutyrate. ATP + L-Glutamate + (S)-2-Aminobutanoate <=> ADP + Orthophosphate + gamma-L-Glutamyl-L-2-aminobutyrate (R10993, EC 6.3.2.2). Catalysed by glutamate---cysteine ligase: CRX69_25290.
gamma-L-Glutamyl-L-2-aminobutyrate <=> Ophthalmate. ATP + gamma-L-Glutamyl-L-2-aminobutyrate + Glycine <=> ADP + Orthophosphate + Ophthalmate (R10994, EC 6.3.2.3). Catalysed by glutathione synthase: CRX69_01160.
H. pylori KDO2-lipid IVA <=> Stearoyl-KDO2-lipid IVA. Octadecanoyl-[acyl-carrier protein] + H. pylori KDO2-lipid IVA <=> Stearoyl-KDO2-lipid IVA + Acyl-carrier protein (R12193, EC 2.3.1.-). Catalysed by Kdo2-lipid IVA lauroyltransferase/acyltransferase: CRX69_06625, CRX69_26390.
Acyl-[acyl-carrier protein] <=> Acyl phosphate. Acyl-[acyl-carrier protein] + Orthophosphate <=> Acyl phosphate + Acyl-carrier protein (R12240, EC 2.3.1.274). Catalysed by phosphate acyltransferase: CRX69_10955.
Daidzin <=> Daidzein. Daidzin + H2O <=> Daidzein + beta-D-Glucose (R13051, EC 3.2.1.21). Catalysed by beta-glucosidase: CRX69_11580.
Acyl-[acyl-carrier protein] + Malonyl-[acyl-carrier protein] <=> 3-Oxoacyl-[acyl-carrier protein] + CO2 + Acyl-carrier protein (R02768, EC 2.3.1.179, 2.3.1.41). Catalysed by 3-oxoacyl-[acyl-carrier-protein] synthase I: CRX69_01435, CRX69_10605, CRX69_17610; 3-oxoacyl-[acyl-carrier-protein] synthase II: CRX69_01420, fabF.

Other genes on the map:
ccoN (CRX69_13910): cytochrome-c oxidase, cbb3-type subunit I [K00404; EC 7.1.1.9]
ccoN (CRX69_13930): cytochrome-c oxidase, cbb3-type subunit I [K00404; EC 7.1.1.9]
ccoO (CRX69_13905): cytochrome-c oxidase, cbb3-type subunit II [K00405]
ccoO (CRX69_13925): cytochrome-c oxidase, cbb3-type subunit II [K00405]
ccoP (CRX69_13895): cytochrome-c oxidase, cbb3-type subunit III [K00406]
ccoP (CRX69_13915): cytochrome-c oxidase, cbb3-type subunit III [K00406]
CRX69_13900: CcoQ/FixQ family Cbb3-type cytochrome c oxidase assembly chaperone [K00407]
CRX69_13920: CcoQ/FixQ family Cbb3-type cytochrome c oxidase assembly chaperone [K00407]
petA (CRX69_08955): ubiquinol-cytochrome c reductase iron-sulfur subunit [K00411; EC 7.1.1.8]
CRX69_08960: cytochrome b [K00412]
CRX69_08965: cytochrome c1 [K00413]
CRX69_20715: cytochrome bd-I oxidase subunit CydX [K00424; EC 7.1.1.7]
CRX69_01890: acyl-CoA desaturase [K00507; EC 1.14.19.1]
CRX69_26275: F0F1 ATP synthase subunit A [K02108]
CRX69_26265: F0F1 ATP synthase subunit B [K02109]
CRX69_26270: ATP synthase subunit C [K02110]
atpA (CRX69_26255): F0F1 ATP synthase subunit alpha [K02111; EC 7.1.2.2, 7.2.2.1]
atpD (CRX69_26245): F0F1 ATP synthase subunit beta [K02112; EC 7.1.2.2, 7.2.2.1]
CRX69_26260: F0F1 ATP synthase subunit delta [K02113]
CRX69_26240: F0F1 ATP synthase subunit epsilon [K02114]
CRX69_26250: F0F1 ATP synthase subunit gamma [K02115]
CRX69_26805: cytochrome c oxidase assembly protein [K02258]
ctaD (CRX69_26810): cytochrome c oxidase subunit I [K02274; EC 7.1.1.9]
coxB (CRX69_26815): cytochrome c oxidase subunit II [K02275; EC 7.1.1.9]
CRX69_26800: cytochrome c oxidase subunit 3 [K02276; EC 7.1.1.9]
CRX69_08810: cytochrome o ubiquinol oxidase subunit III [K02299]
cyoD (CRX69_08815): cytochrome o ubiquinol oxidase subunit IV [K02300]
waaC (CRX69_01655): lipopolysaccharide heptosyltransferase I [K02841; EC 2.4.99.23]
waaF (CRX69_01650): lipopolysaccharide heptosyltransferase II [K02843; EC 2.4.99.24]
CRX69_01660: glucosyltransferase I RfaG [K02844; EC 2.4.1.-]
CRX69_01665: lipopolysaccharide core heptose(I) kinase RfaP [K02848; EC 2.7.1.235]
CRX69_09030: penicillin-binding protein 2 [K03587; EC 3.4.16.4]
CRX69_01040: monofunctional biosynthetic peptidoglycan transglycosylase [K03814; EC 2.4.99.28]
CRX69_17870: aromatic ring-hydroxylating dioxygenase subunit alpha [K03862; EC 1.14.13.82]
CRX69_17875: oxidoreductase [K03863]
CRX69_17005: FAD-dependent oxidoreductase [K03885; EC 1.6.5.9]
CRX69_22955: FAD-dependent oxidoreductase [K03885; EC 1.6.5.9]
mrcB (CRX69_22765): penicillin-binding protein 1B [K05365; EC 2.4.99.28, 3.4.16.4]
CRX69_01325: penicillin-binding protein 1A [K05366; EC 2.4.99.28, 3.4.16.4]
mrdA (CRX69_07560): penicillin-binding protein 2 [K05515; EC 3.4.16.4]
CRX69_07580: serine-type D-Ala-D-Ala carboxypeptidase [K07258; EC 3.4.16.4]
dacB (CRX69_13715): D-alanyl-D-alanine carboxypeptidase/D-alanyl-D-alanine-endopeptidase [K07259; EC 3.4.16.4, 3.4.21.-]
CRX69_16705: cytochrome C biogenesis protein CcsA [K08738]
CRX69_19700: cytochrome C biogenesis protein CcsA [K08738]
CRX69_14110: ornithine monooxygenase [K10531; EC 1.14.13.195, 1.14.13.196]
CRX69_04580: AGE family epimerase/isomerase [K18479; EC 5.3.1.31]
CRX69_00920: phosphorylcholine phosphatase [K21830; EC 3.1.3.75]
CRX69_16800: SCP2 domain-containing protein [K24843]

Modules complete in this genome:
Valine/isoleucine biosynthesis, pyruvate => valine / 2-oxobutanoate => isoleucine (M00019)
Serine biosynthesis, glycerate-3P => serine (M00020)
Cysteine biosynthesis, serine => cysteine (M00021)
Shikimate pathway, phosphoenolpyruvate + erythrose-4P => chorismate (M00022)
Tryptophan biosynthesis, chorismate => tryptophan (M00023)
Phenylalanine biosynthesis, chorismate => phenylpyruvate => phenylalanine (M00024)
Riboflavin biosynthesis, plants and bacteria, GTP => riboflavin/FMN/FAD (M00125)
Tetrahydrofolate biosynthesis, GTP => THF (M00126)
Histidine biosynthesis, PRPP => histidine (M00026)
Ornithine biosynthesis, glutamate => ornithine (M00028)
Pyrimidine degradation, uracil => beta-alanine, thymine => 3-aminoisobutanoate (M00046)
De novo purine biosynthesis, PRPP + glutamine => IMP (M00048)
Adenine ribonucleotide biosynthesis, IMP => ADP,ATP (M00049)
Guanine ribonucleotide biosynthesis, IMP => GDP,GTP (M00050)
Pyrimidine ribonucleotide biosynthesis, UMP => UDP/UTP,CDP/CTP (M00052)
Cytochrome c oxidase, cbb3-type (M00156)
Deoxyribonucleotide biosynthesis, ADP/GDP/CDP/UDP => dATP/dGTP/dCTP/dUTP (M00053)
Methionine salvage pathway (M00034)
Leucine degradation, leucine => acetoacetate + acetyl-CoA (M00036)
Tyrosine biosynthesis, chorismate => arogenate => tyrosine (M00040)
beta-Oxidation, acyl-CoA synthesis (M00086)
CMP-KDO biosynthesis, ribulose-5P => CMP-KDO (M00063)
Cytochrome bd ubiquinol oxidase (M00153)
Tyrosine degradation, tyrosine => homogentisate (M00044)
Histidine degradation, histidine => N-formiminoglutamate => glutamate (M00045)
NADH:quinone oxidoreductase, prokaryotes (M00144)
Succinate dehydrogenase, prokaryotes (M00149)
Citrate cycle, first carbon oxidation, oxaloacetate => 2-oxoglutarate (M00010)
Citrate cycle, second carbon oxidation, 2-oxoglutarate => oxaloacetate (M00011)
Glycolysis, core module involving three-carbon compounds (M00002)
Gluconeogenesis, oxaloacetate => fructose-6P (M00003)
Pentose phosphate pathway (Pentose phosphate cycle) (M00004)
PRPP biosynthesis, ribose-5P => PRPP (M00005)
Pentose phosphate pathway, oxidative phase, glucose-6P => ribulose-5P (M00006)
NAD biosynthesis, aspartate => quinolinate => NAD (M00115)
Ubiquinone biosynthesis, prokaryotes, chorismate (+ polyprenyl-PP) => ubiquinol (M00117)
Glutathione biosynthesis, glutamate => glutathione (M00118)
Pantothenate biosynthesis, valine/L-aspartate => pantothenate (M00119)
Pentose phosphate pathway, non-oxidative phase, fructose-6P => ribose-5P (M00007)
Entner-Doudoroff pathway, glucose-6P => glyceraldehyde-3P + pyruvate (M00008)
Citrate cycle (TCA cycle, Krebs cycle) (M00009)
Proline biosynthesis, glutamate => proline (M00015)
Lysine biosynthesis, succinyl-DAP pathway, aspartate => lysine (M00016)
Threonine biosynthesis, aspartate => homoserine => threonine (M00018)
Coenzyme A biosynthesis, pantothenate => CoA (M00120)
Cobalamin biosynthesis, cobyrinate a,c-diamide => cobalamin (M00122)
Biotin biosynthesis, pimeloyl-ACP/CoA => biotin (M00123)
Pyridoxal phosphate biosynthesis, erythrose-4P => pyridoxal-P (M00124)
Assimilatory sulfate reduction, sulfate => H2S (M00176)
Denitrification, nitrate => nitrogen (M00529)
Homoprotocatechuate degradation, homoprotocatechuate => 2-oxohept-3-enedioate (M00533)
Cytochrome bc1 complex respiratory unit (M00151)
Cytochrome c oxidase, prokaryotes (M00155)
UDP-Glc biosynthesis, Glc => UDP-Glc (M00549)
Galactonate degradation, De Ley-Doudoroff pathway, galactonate => glycerate-3P (M00552)
Betaine biosynthesis, choline => betaine (M00555)
Glycine cleavage system (M00621)
Cytochrome o ubiquinol oxidase (M00417)
Assimilatory nitrate reduction, nitrate => ammonia (M00531)
Dissimilatory nitrate reduction, nitrate => ammonia (M00530)
Isoleucine biosynthesis, threonine => 2-oxobutanoate => isoleucine (M00570)
Pimeloyl-ACP biosynthesis, BioC-BioH pathway, malonyl-ACP => pimeloyl-ACP (M00572)
F-type ATPase, prokaryotes and chloroplasts (M00157)
Leucine biosynthesis, 2-oxoisovalerate => 2-oxoisocaproate (M00432)
Fatty acid biosynthesis, initiation (M00082)
Fatty acid biosynthesis, elongation (M00083)
Pyruvate oxidation, pyruvate => acetyl-CoA (M00307)
beta-Oxidation (M00087)
Phosphatidylethanolamine (PE) biosynthesis, PA => PS => PE (M00093)
Arginine biosynthesis, ornithine => arginine (M00844)
dTDP-L-Rha biosynthesis, Glc-1P => dTDP-L-Rha (M00793)
Arginine succinyltransferase pathway, arginine => glutamate (M00879)
Lipoic acid biosynthesis, plants and bacteria, octanoyl-ACP => dihydrolipoyl-E2/H (M00881)
Molybdenum cofactor biosynthesis, GTP => molybdenum cofactor (M00880)
Pyrimidine deoxyribonucleotide biosynthesis, UDP => dTTP (M00938)
Betaine degradation, bacteria, betaine => pyruvate (M00975)
D-Arginine racemization, D-arginine => L-arginine (M00947)
Hydroxyproline degradation, trans-4-hydroxy-L-proline => 2-oxoglutarate (M00948)
Proline degradation, proline => glutamate (M00970)
Lysine degradation, bacteria, L-lysine => glutarate => succinate/acetyl-CoA (M00957)
Guanine ribonucleotide degradation, GMP => Urate (M00959)
UDP-GlcNAc biosynthesis, prokaryotes, Fru-6P => UDP-GlcNAc (M00909)
Adenine ribonucleotide degradation, AMP => Urate (M00958)
Ectoine degradation, ectoine => aspartate (M00919)
Ubiquinone biosynthesis, O2-independent, prokaryotes, chorismate (+ polyprenyl-PP) => ubiquinol (M00989)
UDP-MurNAc biosynthesis, Fru-6P => UDP-MurNAc (M00995)
UDP-GalNAcA biosynthesis, UDP-GlcNAc => UDP-GalNAcA (M01036)
PreQ1 biosynthesis, GTP => 7-Aminomethyl-7-deazaguanine (M00988)
UDP-GlcA/GalA biosynthesis, UDP-Glc => UDP-GlcA => UDP-GalA (M00999)
UDP-MurNAc biosynthesis, anhMurNAc => UDP-MurNAc (M00996)
Methylcitrate cycle (M00982)
GDP-Man biosynthesis, Fru-6P => GDP-Man (M01000)
GDP-D-Rha biosynthesis, GDP-Man => GDP-D-Rha (M01018)

Related pathways:
Glycolysis / Gluconeogenesis; Citrate cycle (TCA cycle); Pentose phosphate pathway; Pentose and glucuronate interconversions; Fructose and mannose metabolism; Galactose metabolism; Ascorbate and aldarate metabolism; Fatty acid biosynthesis; Fatty acid degradation; Ubiquinone and other terpenoid-quinone biosynthesis; Oxidative phosphorylation; Arginine biosynthesis; Purine metabolism; Pyrimidine metabolism; Alanine, aspartate and glutamate metabolism; Glycine, serine and threonine metabolism; Monobactam biosynthesis; Cysteine and methionine metabolism; Valine, leucine and isoleucine degradation; Valine, leucine and isoleucine biosynthesis; Lysine biosynthesis; Lysine degradation; Arginine and proline metabolism; Carbapenem biosynthesis; Histidine metabolism; Tyrosine metabolism; Phenylalanine metabolism; Chlorocyclohexane and chlorobenzene degradation; Benzoate degradation; Fluorobenzoate degradation; Tryptophan metabolism; Phenylalanine, tyrosine and tryptophan biosynthesis; Novobiocin biosynthesis; beta-Alanine metabolism; Taurine and hypotaurine metabolism; Selenocompound metabolism; Cyanoamino acid metabolism; D-Amino acid metabolism; Glutathione metabolism; Starch and sucrose metabolism; Amino sugar and nucleotide sugar metabolism; Streptomycin biosynthesis; Polyketide sugar unit biosynthesis; Acarbose and validamycin biosynthesis; Lipopolysaccharide biosynthesis; O-Antigen nucleotide sugar biosynthesis; Exopolysaccharide biosynthesis; Peptidoglycan biosynthesis; Teichoic acid biosynthesis; Glycerolipid metabolism; Inositol phosphate metabolism; Glycerophospholipid metabolism; alpha-Linolenic acid metabolism; Pyruvate metabolism; Toluene degradation; Chloroalkane and chloroalkene degradation; Naphthalene degradation; Aminobenzoate degradation; Glyoxylate and dicarboxylate metabolism; Nitrotoluene degradation; Propanoate metabolism; Styrene degradation; Butanoate metabolism; C5-Branched dibasic acid metabolism; One carbon pool by folate; Methane metabolism; Thiamine metabolism; Riboflavin metabolism; Vitamin B6 metabolism; Nicotinate and nicotinamide metabolism; Pantothenate and CoA biosynthesis; Biotin metabolism; Lipoic acid metabolism; Folate biosynthesis; Atrazine degradation; Porphyrin metabolism; Terpenoid backbone biosynthesis; Pinene, camphor and geraniol degradation; Nitrogen metabolism; Sulfur metabolism; Caprolactam degradation; Degradation of flavonoids; Steroid degradation; Biosynthesis of various alkaloids; Biosynthesis of various plant secondary metabolites; Biosynthesis of unsaturated fatty acids; Biosynthesis of siderophore group nonribosomal peptides
